# Cardiolipin Biosynthesis CL(18:1(9Z)/22:5(7Z,10Z,13Z,16Z,19Z)/18:1(9Z)/20:5(5Z,8Z,11Z,14Z,17Z)) (SMP0216140)

Organism: Homo sapiens
Category: Metabolic

## Summary
Cardiolipin (CL) is an important component of the inner mitochondrial membrane where it constitutes about 20% of the total lipid composition. It is essential for the optimal function of numerous enzymes that are involved in mitochondrial energy metabolism (Wikipedia). Cardiolipin biosynthesis occurs mainly in the mitochondria, but there also exists an alternative synthesis route for CDP-diacylglycerol that takes place in the endoplasmic reticulum. This second route may supplement this pathway. All membrane-localized enzymes are coloured dark green in the image. First, dihydroxyacetone phosphate (or glycerone phosphate) from glycolysis is used by the cytosolic enzyme glycerol-3-phosphate dehydrogenase [NAD(+)] to synthesize sn-glycerol 3-phosphate. Second, the mitochondrial outer membrane enzyme glycerol-3-phosphate acyltransferase esterifies an acyl-group to the sn-1 position of sn-glycerol 3-phosphate to form 1-acyl-sn-glycerol 3-phosphate (lysophosphatidic acid or LPA). Third, the enzyme 1-acyl-sn-glycerol-3-phosphate acyltransferase converts LPA into phosphatidic acid (PA or 1,2-diacyl-sn-glycerol 3-phosphate) by esterifying an acyl-group to the sn-2 position of the glycerol backbone. PA is then transferred to the inner mitochondrial membrane to continue cardiolipin synthesis. Fourth, magnesium-dependent phosphatidate cytidylyltransferase catalyzes the conversion of PA into CDP-diacylglycerol. Fifth, CDP-diacylglycerol--glycerol-3-phosphate 3-phosphatidyltransferase synthesizes phosphatidylglycerophosphate (PGP). Sixth, phosphatidylglycerophosphatase and protein-tyrosine phosphatase dephosphorylates PGP to form phosphatidylglycerol (PG). Last, cardiolipin synthase catalyzes the synthesis of cardiolipin by transferring a phosphatidyl group from a second CDP-diacylglycerol to PG. It requires a divalent metal cation cofactor.

## Reactions among these elements
1. Dihydroxyacetone phosphate + NADH => Glycerol 3-phosphate + NAD; catalyst: Glycerol-3-phosphate dehydrogenase [NAD(+)], cytoplasmic (GPD1)
2. Oleoyl-CoA + Glycerol 3-phosphate => Coenzyme A + LysoPA(18:1(9Z)/0:0); catalyst: Glycerol-3-phosphate acyltransferase (GPAM), glycerol-3-phosphate acyltransferase
3. LysoPA(18:1(9Z)/0:0) + Clupanodonoyl-CoA => PA(18:1(9Z)/22:5(7Z,10Z,13Z,16Z,19Z)) + Coenzyme A; catalyst: 1-Acyl-sn-glycerol-3-phosphate acyltransferase epsilon (AGPAT5)
4. Cytidine triphosphate + PA(18:1(9Z)/22:5(7Z,10Z,13Z,16Z,19Z)) => Pyrophosphate + CDP-DG(18:1(9Z)/22:5(7Z,10Z,13Z,16Z,19Z)); catalyst: Phosphatidate cytidylyltransferase 2 (CDS2)
5. CDP-DG(18:1(9Z)/22:5(7Z,10Z,13Z,16Z,19Z)) + Glycerol 3-phosphate => PGP(18:1(9Z)/22:5(7Z,10Z,13Z,16Z,19Z)) + Cytidine monophosphate; catalyst: CDP-diacylglycerol--glycerol-3-phosphate 3-phosphatidyltransferase, mitochondrial (PGS1)

## Proteins
Glycerol-3-phosphate dehydrogenase [NAD(+)], cytoplasmic (GPD1, P21695); 1-Acyl-sn-glycerol-3-phosphate acyltransferase epsilon (AGPAT5, Q9NUQ2); Phosphatidate cytidylyltransferase 2 (CDS2, O95674); CDP-diacylglycerol--glycerol-3-phosphate 3-phosphatidyltransferase, mitochondrial (PGS1, Q32NB8); Phosphatidylglycerophosphatase and protein-tyrosine phosphatase 1 (PTPMT1, Q8WUK0); Cardiolipin synthase (CRLS1, Q9UJA2); Glycerol-3-phosphate acyltransferase

## Genes in the diagram
GPAM

## Metabolites
CDP-DG(18:1(9Z)/20:5(5Z,8Z,11Z,14Z,17Z)); CDP-DG(18:1(9Z)/22:5(7Z,10Z,13Z,16Z,19Z)); Clupanodonoyl-CoA; Coenzyme A; Cytidine monophosphate; Cytidine triphosphate; Dihydroxyacetone phosphate; Glycerol 3-phosphate; Hydrogen Ion; LysoPA(18:1(9Z)/0:0); NAD; NADH; Oleoyl-CoA; PA(18:1(9Z)/22:5(7Z,10Z,13Z,16Z,19Z)); PG(16:0/16:0); PGP(18:1(9Z)/22:5(7Z,10Z,13Z,16Z,19Z)); Phosphate; Pyrophosphate; Water

## References
PMID 16678169, PMID 21173190, PMID 22409430, PMID 16460752, PMID 24549054, PMID 7772607, PMID 14702039, PMID 17974005